SRR9222050.asm1 (Gibbons-Lab/2021_microbiome_course_data): Pyruvate metabolism
Organism: an organism or community that the file does not name
14 reactions and 19 genes.
The model file names no subsystems; reactions are grouped by the subsystem or pathway that their identifiers have in BiGG, VMH, KEGG or MetaCyc, so a group may be only a fragment of its pathway.

1. Acetate kinase (ACKr), EC 2.7.2.1, 2.7.2.15
   Acetate + ATP ⇌ Acetyl phosphate + ADP  (cytosol)
   Genes: k141_33_50

2. Phosphotransacetylase (PTAr), EC 2.3.1.8
   Acetyl-CoA + Phosphate ⇌ Acetyl phosphate + CoA  (cytosol)
   Genes: k141_34_281

3. 2-alpha-Hydroxyethylthiamine diphosphate lipoamide (ACLS_d)
   Hydroxy ethyl Thiamin diphosphate + Lipoamide ⇌ S-Acetyldihydrolipoamide + Thiamine diphosphate  (cytosol)
   Genes: k141_34_197 or k141_34_198

4. Alcohol dehydrogenase (L-lactaldehyde) (ALCD22_L), EC 1.1.1.21, 1.1.1.6, 1.1.1.78
   L-Lactaldehyde + NAD+ ⇌ H+ + Methylglyoxal + NADH  (cytosol)
   Genes: k141_29_52 or k141_38_47

5. Aldose reductase (acetol) (ALR3)
   Acetol cytosol + H+ + NADPH → (S)-Propane-1,2-diol + NADP+  (cytosol)
   Genes: k141_38_43 or k141_8_42

6. D-Lactaldehyde NAD+ oxidoreductase (glutathione-formylating) (LALDO)
   Reduced glutathione + D-Lactaldehyde + NAD+ ⇌ H+ + (R)-S-Lactoylglutathione + NADH  (cytosol)
   Genes: k141_38_47

7. Lactate racemase (LacR), EC 5.1.2.1
   L-Lactate ⇌ D-Lactate  (cytosol)
   Genes: k141_17_28 or k141_34_295

8. Sodium transport out via ABC system (NAabcO), EC 3.6.3.15, 3.6.3.7
   ATP [cytosol] + H2O [cytosol] + Sodium [cytosol] → ADP [cytosol] + H+ [cytosol] + Sodium [extracellular space] + Phosphate [cytosol]
   Genes: k141_18_18 or (k141_38_60 and k141_38_65 and k141_38_66 and k141_38_67)

9. Pyruvate formate lyase (PFL), EC 2.3.1.54
   CoA + Pyruvate → Acetyl-CoA + Formate  (cytosol)
   Genes: k141_29_5 or k141_42_8 or (k141_29_5 and k141_42_8)

10. Acetaldehyde dehydrogenase (acetylating) (ACALD), EC 1.2.1.10
   Acetaldehyde + CoA + NAD+ ⇌ Acetyl-CoA + H+ + NADH  (cytosol)
   Genes: k141_38_43

11. Pyruvate flavodoxin oxidoreductase (PFOR), EC 1.2.7.-, 1.2.7.1
   CoA + Flavodoxin (oxidized) - obsolete + H+ + Pyruvate → Acetyl-CoA + CO2 + Flavodoxin (reduced) - obsolete  (cytosol)

12. Pyruvate oxidase (PYROX_1)
   H+ + O2 + Phosphate + Pyruvate → Acetyl phosphate + CO2 + Hydrogen peroxide  (cytosol)
   Genes: k141_29_30

13. Alcohol dehydrogenase  reverse rxn  acetaldehyde   ethanol (ALCD2ir), EC 1.1.1.1, 1.1.1.71
   Acetaldehyde + H+ + NADH ⇌ Ethanol + NAD+  (cytosol)
   Genes: k141_29_52 or k141_38_47 or k141_8_21

14. Alcohol dehydrogenase (ethanol) (ALCD2x), EC 1.1.1.1, 1.1.1.71
   Ethanol + NAD+ ⇌ Acetaldehyde + H+ + NADH  (cytosol)
   Genes: k141_29_52 or k141_38_43 or k141_38_47 or k141_8_21